Rickettsia prowazekii str. Madrid E (ModelSEED/ProjectNotebooks): Reactions with no subsystem (part 1 of 2)
Organism: Rickettsia prowazekii str. Madrid E
224 reactions and 142 genes.

- 1,2-dioctadec-11-enoyl-sn-glycerol 3-phosphate + CTP <-> CDP-1,2-dioctadec-11-enoylglycerol + PPi in the cytosol. CDP-diacylglycerol synthetase (n-C18:1) (EC 2.7.7.41), encoded by peg_409.
- CDP-1,2-dioctadec-11-enoylglycerol + Glycerol-3-phosphate <-> CMP + Phosphatidylglycerophosphate dioctadec-11-enoyl in the cytosol. Phosphatidylglycerol synthase (n-C18:1) (EC 2.7.8.5), encoded by peg_47.
- H2O + Phosphatidylglycerophosphate dioctadec-11-enoyl -> Phosphate + Phosphatidylglycerol dioctadec-11-enoyl + H+ in the cytosol. phosphatidylglycerol phosphate phosphatase (n-C18:1) (EC 3.1.3.27), encoded by peg_706.
- CDP-1,2-dioctadec-11-enoylglycerol + L-Serine -> CMP + phosphatidylserine dioctadec-11-enoyl + H+ in the cytosol. Phosphatidylserine syntase (n-C18:1) (EC 2.7.8.8), encoded by peg_231.
- phosphatidylserine dioctadec-11-enoyl + 2 H+ <-> phosphatidylethanolamine dioctadec-11-enoyl + CO2 in the cytosol. Phosphatidylserine decarboxylase (n-C18:1) (EC 4.1.1.65), encoded by peg_230.
- 1,2-dihexadec-9-enoyl-sn-glycerol 3-phosphate + CTP <-> CDP-1,2-dihexadec-9-enoylglycerol + PPi in the cytosol. CDP-diacylglycerol synthetase (n-C16:1) (EC 2.7.7.41), encoded by peg_409.
- CDP-1,2-dihexadec-9-enoylglycerol + Glycerol-3-phosphate <-> CMP + Phosphatidylglycerophosphate dihexadec-9-enoyl in the cytosol. Phosphatidylglycerol synthase (n-C16:1) (EC 2.7.8.5), encoded by peg_47.
- H2O + Phosphatidylglycerophosphate dihexadec-9-enoyl -> Phosphate + Phosphatidylglycerol dihexadec-9-enoyl + H+ in the cytosol. phosphatidylglycerol phosphate phosphatase (n-C16:1) (EC 3.1.3.27), encoded by peg_706.
- CDP-1,2-dihexadec-9-enoylglycerol + L-Serine -> CMP + phosphatidylserine dihexadec-9-enoyl + H+ in the cytosol. Phosphatidylserine syntase (n-C16:1) (EC 2.7.8.8), encoded by peg_231.
- phosphatidylserine dihexadec-9-enoyl + 2 H+ <-> phosphatidylethanolamine dihexadec-9enoyl + CO2 in the cytosol. Phosphatidylserine decarboxylase (n-C16:1) (EC 4.1.1.65), encoded by peg_230.
- 1,2-dihexadecanoyl-sn-glycerol 3-phosphate + CTP <-> PPi + CDP-1,2-dihexadecanoylglycerol in the cytosol. CDP-diacylglycerol synthetase (n-C16:0) (EC 2.7.7.41), encoded by peg_409.
- Glycerol-3-phosphate + CDP-1,2-dihexadecanoylglycerol <-> CMP + Phosphatidylglycerophosphate dihexadecanoyl in the cytosol. Phosphatidylglycerol synthase (n-C16:0) (EC 2.7.8.5), encoded by peg_47.
- Phosphatidylglycerophosphate dihexadecanoyl + H2O -> Phosphate + Phosphatidylglycerol dihexadecanoyl + H+ in the cytosol. phosphatidylglycerol phosphate phosphatase (n-C16:0) (EC 3.1.3.27), encoded by peg_706.
- L-Serine + CDP-1,2-dihexadecanoylglycerol -> CMP + phosphatidylserine dihexadecanoyl + H+ in the cytosol. Phosphatidylserine syntase (n-C16:0) (EC 2.7.8.8), encoded by peg_231.
- phosphatidylserine dihexadecanoyl + 2 H+ <-> phosphatidylethanolamine dihexadecanoyl + CO2 in the cytosol. Phosphatidylserine decarboxylase (n-C16:0) (EC 4.1.1.65), encoded by peg_230.
- 1,2-didodecanoyl-sn-glycerol 3-phosphate + CTP <-> CDP-1,2-didodecanoylglycerol + PPi in the cytosol. CDP-diacylglycerol synthetase (n-C12:0) (EC 2.7.7.41), encoded by peg_409.
- CDP-1,2-didodecanoylglycerol + L-Serine -> CMP + phosphatidylserine didodecanoyl + H+ in the cytosol. Phosphatidylserine syntase (n-C12:0) (EC 2.7.8.8), encoded by peg_231.
- phosphatidylserine didodecanoyl + 2 H+ <-> phosphatidylethanolamine didodecanoyl + CO2 in the cytosol. Phosphatidylserine decarboxylase (n-C12:0) (EC 4.1.1.65), encoded by peg_230.
- CDP-1,2-didodecanoylglycerol + Glycerol-3-phosphate <-> Phosphatidylglycerophosphate didodecanoyl + CMP in the cytosol. Phosphatidylglycerol synthase (n-C12:0) (EC 2.7.8.5), encoded by peg_47.
- Phosphatidylglycerophosphate didodecanoyl + H2O -> Phosphate + Phosphatidylglycerol didodecanoyl + H+ in the cytosol. phosphatidylglycerol phosphate phosphatase (n-C14:0) (EC 3.1.3.27), encoded by peg_706.
- 1,2-ditetradec-7-enoyl-sn-glycerol 3-phosphate + CTP <-> CDP-1,2-ditetradec-7-enoylglycerol + PPi in the cytosol. CDP-diacylglycerol synthetase (n-C14:1) (EC 2.7.7.41), encoded by peg_409.
- L-Serine + CDP-1,2-ditetradec-7-enoylglycerol -> CMP + H+ + phosphatidylserine ditetradec-7-enoyl in the cytosol. Phosphatidylserine syntase (n-C14:1) (EC 2.7.8.8), encoded by peg_231.
- 2 H+ + phosphatidylserine ditetradec-7-enoyl <-> phosphatidylethanolamine ditetradec-7-enoyl + CO2 in the cytosol. Phosphatidylserine decarboxylase (n-C14:1) (EC 4.1.1.65), encoded by peg_230.
- Glycerol-3-phosphate + CDP-1,2-ditetradec-7-enoylglycerol <-> Phosphatidylglycerophosphate ditetradec-7-enoyl + CMP in the cytosol. Phosphatidylglycerol synthase (n-C14:1) (EC 2.7.8.5), encoded by peg_47.
- Phosphatidylglycerophosphate ditetradec-7-enoyl + H2O -> Phosphate + H+ + Phosphatidylglycerol ditetradec-7-enoyl in the cytosol. phosphatidylglycerol phosphate phosphatase (n-C14:1) (EC 3.1.3.27), encoded by peg_706.
- 1,2-ditetradecanoyl-sn-glycerol 3-phosphate + CTP <-> CDP-1,2-ditetradecanoylglycerol + PPi in the cytosol. CDP-diacylglycerol synthetase (n-C14:0) (EC 2.7.7.41), encoded by peg_409.
- L-Serine + CDP-1,2-ditetradecanoylglycerol -> CMP + phosphatidylserine ditetradecanoyl + H+ in the cytosol. Phosphatidylserine syntase (n-C14:0) (EC 2.7.8.8), encoded by peg_231.
- phosphatidylserine ditetradecanoyl + 2 H+ <-> phosphatidylethanolamine ditetradecanoyl + CO2 in the cytosol. Phosphatidylserine decarboxylase (n-C14:0) (EC 4.1.1.65), encoded by peg_230.
- CDP-1,2-ditetradecanoylglycerol + Glycerol-3-phosphate <-> CMP + Phosphatidylglycerophosphate ditetradecanoyl in the cytosol. Phosphatidylglycerol synthase (n-C14:0) (EC 2.7.8.5), encoded by peg_47.
- Phosphatidylglycerophosphate ditetradecanoyl + H2O -> Phosphate + Phosphatidylglycerol ditetradecanoyl + H+ in the cytosol. phosphatidylglycerol phosphate phosphatase (n-C14:0) (EC 3.1.3.27), encoded by peg_706.
- Citrate <-> Isocitrate in the cytosol. citrate hydro-lyase (EC 4.2.1.3), encoded by peg_753.
- 0.6684 dCTP + 0.8807 TTP + 0.6692 dGTP + 0.884 dATP <-> DNA + 3.1023 PPi in the cytosol. DNA synthesis, encoded by peg_198 or peg_166 or peg_573 or peg_432 or peg_65 or peg_217 or peg_404 or peg_679 or peg_789 or peg_811 or peg_517 or peg_313 or peg_555 or peg_732 or peg_600 or peg_817.
- 5.73822e-06 10-Formyltetrahydrofolate + 7.46603e-06 GMP + 0.05 mRNA + 4.914e-05 Mn2+ + 7.81128e-06 AMP + 6.12858e-06 GDP + 4.29e-05 Cu2+ + 4.82625e-05 Fe2+ + 1.67336e-05 phosphatidylethanolamine dioctadecanoyl + 0.5 Protein + 4.4018e-06 Heme + 4.82625e-05 fe3 + 3.72273e-06 Ubiquinone-8 + 6.77369e-06 S-Adenosyl-L-methionine + 5.63063e-06 CTP + 4.58085e-05 Co2+ + 8.39349e-06 CMP + 1.66889e-05 Dianteisoheptadecanoylphosphatidylglycerol + 3.53757e-06 CoA + 6.73991e-06 CDP + 4.08263e-06 NAD + 40 ATP + 0.025 DNA + 1.09866e-05 Pyridoxal phosphate + 3.64737e-06 NADP + 3.45173e-06 FAD + 7.72201e-05 Cl- + 4.158e-05 Zn2+ + 1.53563e-05 PPi + 6.76407e-05 Bactoprenyl diphosphate + 1.66889e-05 Diisoheptadecanoylphosphatidylglycerol + 1.73853e-05 Dianteisoheptadecanoylphosphatidylethanolamine + 1.49844e-05 core oligosaccharide lipid A + 7.18804e-06 Riboflavin + 2.81532e-05 Sulfate + 0.000112613 Mg + 8.83236e-06 GSH + 7.5706e-06 ACP + 6.10091e-06 Tetrahydrofolate + 40 H2O + 5.91401e-06 5-Methyltetrahydrofolate + 3.15338e-05 Peptidoglycan polymer (n subunits) + 5.19751e-06 GTP + 1.60875e-05 Phosphatidylglycerol dioctadecanoyl + 6.93001e-05 K+ + 6.75676e-05 Ca2+ + 1.73853e-05 Diisoheptadecanoylphosphatidylethanolamine -> 40 Phosphate + 7.5706e-06 apo-ACP + 40 H+ + Biomass + 40 ADP + 3.15338e-05 Peptidoglycan polymer (n-1 subunits) in the cytosol. Biomass, encoded by BOF.
- Undecaprenyl-diphospho-N-acetylmuramoyl--N-acetylglucosamine-L-ala-D-glu-meso-2-6-diaminopimeloyl-D-ala-D-ala + Peptidoglycan polymer (n-1 subunits) <-> Peptidoglycan polymer (n subunits) + Bactoprenyl diphosphate in the cytosol. Peptidoglycan subunit synthesis, encoded by INITIAL.
- 0.6331 UTP + 0.7706 ATP + 0.9496 GTP + 0.5853 CTP <-> mRNA + 2.9386 PPi in the cytosol. mRNA synthesis, encoded by peg_583 and peg_14 and peg_113 and peg_135 and peg_529 and peg_294 and peg_107 and peg_603 and peg_136 and peg_810.
- 2-Demethylmenaquinol 8 + Fumarate <-> Succinate + 2-Demethylmenaquinone 8 in the cytosol. fumarate reductase (EC 1.3.99.1), encoded by peg_122 or peg_123 or peg_124 or peg_42.
- Menaquinol 8 + Fumarate <-> Succinate + Menaquinone 8 in the cytosol. fumarate reductase (EC 1.3.99.1), encoded by peg_122 or peg_123 or peg_124 or peg_42.
- S-Adenosyl-L-methionine + 2-Demethylmenaquinone 8 -> Menaquinone 8 + H+ + S-Adenosyl-homocysteine in the cytosol. S-adenosylmethione:2-demethylmenaquinone methyltransferase, encoded by peg_645.
- D-glucose-6-phosphate <-> D-fructose-6-phosphate in the cytosol. D-Glucose-6-phosphate ketol-isomerase (EC 5.3.1.9), encoded by GAP.
- 1,2-diisohexadecanoyl-sn-glycerol 3-phosphate + CTP <-> CDP-1,2-diisohexadecanoylglycerol + PPi in the cytosol. isohexadecanoyl-phosphatidate cytidylyltransferase (EC 2.7.7.41), encoded by peg_409.
- L-Serine + CDP-1,2-diisohexadecanoylglycerol -> CMP + H+ + Diisohexadecanoylphosphatidylserine in the cytosol. isohexadecanoyl-CDPdiacylglycerol-serine O-phosphatidyltransferase (EC 2.7.8.8), encoded by peg_231.
- 2 H+ + Diisohexadecanoylphosphatidylserine <-> Diisohexadecanoylphosphatidylethanolamine + CO2 in the cytosol. isohexadecanoyl-phosphatidylserine decarboxylase (EC 4.1.1.65), encoded by peg_230.
- Glycerol-3-phosphate + CDP-1,2-diisohexadecanoylglycerol <-> CMP + Diisohexadecanoylphosphatidylglycerophosphate in the cytosol. isohexadecanoyl-CDPdiacylglycerol:sn-glycerol-3-phosphate 3-phosphatidyltransferase (EC 2.7.8.5), encoded by peg_47.
- Diisohexadecanoylphosphatidylglycerophosphate + H2O -> Phosphate + H+ + Diisohexadecanoylphosphatidylglycerol in the cytosol. isohexadecanoyl-Phosphatidylglycerophosphate phosphohydrolase (EC 3.1.3.27), encoded by peg_706.
- 1,2-dianteisopentadecanoyl-sn-glycerol 3-phosphate + CTP <-> PPi + CDP-1,2-dianteisopentadecanoylglycerol in the cytosol. anteisopentadecanoyl-phosphatidate cytidylyltransferase (EC 2.7.7.41), encoded by peg_409.
- L-Serine + CDP-1,2-dianteisopentadecanoylglycerol -> Dianteisopentadecanoylphosphatidylserine + CMP + H+ in the cytosol. anteisopentadecanoyl-CDPdiacylglycerol-serine O-phosphatidyltransferase (EC 2.7.8.8), encoded by peg_231.
- Dianteisopentadecanoylphosphatidylserine + 2 H+ <-> Dianteisopentadecanoylphosphatidylethanolamine + CO2 in the cytosol. anteisopentadecanoyl-phosphatidylserine decarboxylase (EC 4.1.1.65), encoded by peg_230.
- Glycerol-3-phosphate + CDP-1,2-dianteisopentadecanoylglycerol <-> CMP + Dianteisopentadecanoylphosphatidylglycerophosphate in the cytosol. anteisopentadecanoyl-CDPdiacylglycerol:sn-glycerol-3-phosphate 3-phosphatidyltransferase (EC 2.7.8.5), encoded by peg_47.
- H2O + Dianteisopentadecanoylphosphatidylglycerophosphate -> Dianteisopentadecanoylphosphatidylglycerol + Phosphate + H+ in the cytosol. anteisopentadecanoyl-Phosphatidylglycerophosphate phosphohydrolase (EC 3.1.3.27), encoded by peg_706.
- 1,2-diisopentadecanoyl-sn-glycerol 3-phosphate + CTP <-> CDP-1,2-diisopentadecanoylglycerol + PPi in the cytosol. isopentadecanoyl-phosphatidate cytidylyltransferase (EC 2.7.7.41), encoded by peg_409.
- CDP-1,2-diisopentadecanoylglycerol + L-Serine -> CMP + Diisopentadecanoylphosphatidylserine + H+ in the cytosol. isopentadecanoyl-CDPdiacylglycerol-serine O-phosphatidyltransferase (EC 2.7.8.8), encoded by peg_231.
- Diisopentadecanoylphosphatidylserine + 2 H+ <-> Diisopentadecanoylphosphatidylethanolamine + CO2 in the cytosol. isopentadecanoyl-phosphatidylserine decarboxylase (EC 4.1.1.65), encoded by peg_230.
- CDP-1,2-diisopentadecanoylglycerol + Glycerol-3-phosphate <-> CMP + Diisopentadecanoylphosphatidylglycerophosphate in the cytosol. isopentadecanoyl-CDPdiacylglycerol:sn-glycerol-3-phosphate 3-phosphatidyltransferase (EC 2.7.8.5), encoded by peg_47.
- H2O + Diisopentadecanoylphosphatidylglycerophosphate -> Phosphate + H+ + Diisopentadecanoylphosphatidylglycerol in the cytosol. isopentadecanoyl-Phosphatidylglycerophosphate phosphohydrolase (EC 3.1.3.27), encoded by peg_706.
- 1,2-diisotetradecanoyl-sn-glycerol 3-phosphate + CTP <-> CDP-1,2-diisotetradecanoylglycerol + PPi in the cytosol. isotetradecanoyl-phosphatidate cytidylyltransferase (EC 2.7.7.41), encoded by peg_409.
- CDP-1,2-diisotetradecanoylglycerol + L-Serine -> Diisotetradecanoylphosphatidylserine + CMP + H+ in the cytosol. isotetradecanoyl-CDPdiacylglycerol-serine O-phosphatidyltransferase (EC 2.7.8.8), encoded by peg_231.
- Diisotetradecanoylphosphatidylserine + 2 H+ <-> Diisotetradecanoylphosphatidylethanolamine + CO2 in the cytosol. isotetradecanoyl-phosphatidylserine decarboxylase (EC 4.1.1.65), encoded by peg_230.
- CDP-1,2-diisotetradecanoylglycerol + Glycerol-3-phosphate <-> CMP + Diisotetradecanoylphosphatidylglycerophosphate in the cytosol. isotetradecanoyl-CDPdiacylglycerol:sn-glycerol-3-phosphate 3-phosphatidyltransferase (EC 2.7.8.5), encoded by peg_47.
- Diisotetradecanoylphosphatidylglycerophosphate + H2O -> Phosphate + Diisotetradecanoylphosphatidylglycerol + H+ in the cytosol. isotetradecanoyl-Phosphatidylglycerophosphate phosphohydrolase (EC 3.1.3.27), encoded by peg_706.
- H2O + ala-L-glu-L <-> L-Alanine + L-Glutamate in the cytosol. aminopeptidase, encoded by peg_137 or peg_777.
- 0.5107 L-Isoleucine + 0.5807 L-Valine + 0.2097 L-Tyrosine + 0.3329 L-Phenylalanine + 0.2145 L-Methionine + 0.3653 L-Arginine + 0.4928 L-Glutamate + 0.4928 L-Glutamine + 0.5051 L-Alanine + 0.3526 L-Threonine + 0.2801 L-Asparagine + 0.1546 L-Histidine + 0.6114 L-Lysine + 0.4091 L-Serine + 0.7723 Glycine + 0.3041 L-Proline + 0.6555 L-Leucine + 0.2801 L-Aspartate + 0.1028 L-Tryptophan + 0.1073 L-Cysteine <-> Protein in the cytosol. Protein synthesis (B. subtilis), encoded by peg_440 and peg_201 and peg_40 and peg_483 and peg_602 and peg_801 and peg_406 and peg_604 and peg_648 and peg_802 and peg_83 and peg_605 and peg_82 and peg_126 and peg_127 and peg_369 and peg_402 and peg_403 and peg_601 and peg_38 and peg_37 and peg_39 and peg_132 and peg_451 and peg_133 and peg_134 and peg_211 and peg_332 and peg_652 and peg_96 and peg_296 and peg_97 and peg_613 and peg_614 and peg_615 and peg_616 and peg_737 and peg_532 and peg_610 and peg_611 and peg_612 and peg_808 and peg_728 and peg_608 and peg_609 and peg_146 and peg_223 and peg_586 and peg_63 and peg_140 and peg_580 and peg_581 and peg_582 and peg_624 and peg_108 and peg_625 and peg_626 and peg_627 and peg_147 and peg_224 and peg_620 and peg_148 and peg_588 and peg_621 and peg_622 and peg_623 and peg_617 and peg_618 and peg_619 and peg_594 and peg_628 and peg_707 and peg_828 and peg_708 and peg_829.
- H2O + gly-glu-L <-> Glycine + L-Glutamate in the cytosol. aminopeptidase, encoded by peg_137 or peg_777.
- 4-Hydroxy-L-glutamate + 2-Oxoglutarate <-> 4-Hydroxy-2-oxoglutarate + L-Glutamate in the cytosol. 4-Hydroxy-L-glutamate:2-oxoglutarate aminotransferase (EC 2.6.1.23), encoded by peg_88.
- 10-Formyltetrahydrofolate + ATP + L-Glutamate -> Phosphate + H+ + ADP + 10-Formyl-THF-L-glutamate in the cytosol. 10-Formyltetrahydrofolate:L-glutamate ligase (ADP-forming) (EC 6.3.2.12, 6.3.2.17), encoded by peg_513.
- L-alanylglycine + H2O <-> L-Alanine + Glycine in the cytosol. aminopeptidase (EC 3.4.13.18), encoded by peg_137 or peg_777.
- gly-asn-L + H2O <-> L-Asparagine + Glycine in the cytosol. aminopeptidase, encoded by peg_137 or peg_777.
- Gly-Gln + H2O <-> Glycine + L-Glutamine in the cytosol. aminopeptidase (EC 3.4.13.18), encoded by peg_137 or peg_777.
- H2O + Gly-Leu <-> Glycine + L-Leucine in the cytosol. Gly-Leu aminopeptidase (EC 3.4.11.2), encoded by peg_137 or peg_777.
- Gly-Phe + H2O <-> L-Phenylalanine + Glycine in the cytosol. Gly-Phe aminopeptidase (EC 3.4.11.2), encoded by peg_137 or peg_777.
- Gly-Tyr + H2O <-> L-Tyrosine + Glycine in the cytosol. Gly-Try aminopeptidase (EC 3.4.11.2), encoded by peg_137 or peg_777.
- H2O + Gly-Cys <-> Glycine + L-Cysteine in the cytosol. Gly-Cys aminopeptidase (EC 3.4.11.2), encoded by peg_137 or peg_777.
- H2O + gly-asp-L <-> Glycine + L-Aspartate in the cytosol. aminopeptidase (EC 3.4.13.18), encoded by peg_137 or peg_777.
- Gly-Met + H2O <-> L-Methionine + Glycine in the cytosol. aminopeptidase (EC 3.4.13.18), encoded by peg_137 or peg_777.
- met-L-ala-L + H+ + H2O <-> L-Alanine + L-Methionine in the cytosol. aminopeptidase, encoded by peg_137 or peg_777.
- H2O + Ala-His <-> L-Alanine + L-Histidine in the cytosol. aminopeptidase (EC 3.4.13.18), encoded by peg_137 or peg_777.
- Ala-Leu + H2O <-> L-Alanine + L-Leucine in the cytosol. aminopeptidase (EC 3.4.13.18), encoded by peg_137 or peg_777.
- ala-L-Thr-L + H2O <-> L-Alanine + L-Threonine in the cytosol. aminopeptidase, encoded by peg_137 or peg_777.
- H2O + Ala-Gln <-> L-Alanine + L-Glutamine in the cytosol. aminopeptidase (EC 3.4.13.18), encoded by peg_137 or peg_777.
- H2O + ala-L-asp-L <-> L-Alanine + L-Aspartate in the cytosol. aminopeptidase (EC 3.4.13.18), encoded by peg_137 or peg_777.
- L-Tyrosine + 1-deoxy-D-xylulose5-phosphate + ATP + L-Cysteine -> L-Alanine + AMP + 4-Methyl-5--2-phosphoethyl-thiazole + 4-Hydroxy-benzylalcohol + H2O + PPi + CO2 in the cytosol. thiazole phosphate synthesis, encoded by peg_467 and peg_468.
- Nitrate + 2 H+ -> Nitrite + H2O in the cytosol. rxn00574, spontaneous (no gene).
- Ubiquinone-8 + FADH2 -> FAD + Ubiquinol-8 in the cytosol. succinate dehyrdogenase, encoded by peg_122 or peg_123 or peg_124 or peg_42.
- Anteisopentadecanoyllipoteichoic acid (n=24), linked, unsubstituted + 24 UDP-N-acetylglucosamine <-> 24 UDP + Anteisopentadecanoyllipoteichoic acid (n=24), linked, N-acetyl-D-glucosamine in the cytosol. anteisopentadecanoyl-lipoteichoic acid synthesis (n=24), linked, N-acetylglucosamine substituted (EC 2.7.8.-), encoded by peg_778.
- 24 UDP-N-acetylglucosamine + Isopentadecanoyllipoteichoic acid (n=24), linked, unsubstituted <-> 24 UDP + Isopentadecanoyllipoteichoic acid (n=24), linked, N-acetyl-D-glucosamine in the cytosol. isopentadecanoyl-lipoteichoic acid synthesis (n=24), linked, N-acetylglucosamine substituted (EC 2.7.8.-), encoded by peg_778.
- 24 UDP-N-acetylglucosamine + Isotetradecanoyllipoteichoic acid (n=24), linked, unsubstituted <-> 24 UDP + Isotetradecanoyllipoteichoic acid (n=24), linked, N-acetyl-D-glucosamine in the cytosol. isotetradecanoyl-lipoteichoic acid synthesis (n=24), linked, N-acetylglucosamine substituted (EC 2.7.8.-), encoded by peg_778.
- Anteisoheptadecanoyllipoteichoic acid (n=24), linked, unsubstituted + 24 UDP-N-acetylglucosamine <-> Anteisoheptadecanoyllipoteichoic acid (n=24), linked, N-acetyl-D-glucosamine + 24 UDP in the cytosol. anteisoheptadecanoyl-lipoteichoic acid synthesis (n=24), linked, N-acetylglucosamine substituted (EC 2.7.8.-), encoded by peg_778.
- Isoheptadecanoyllipoteichoic acid (n=24), linked, unsubstituted + 24 UDP-N-acetylglucosamine <-> 24 UDP + Isoheptadecanoyllipoteichoic acid (n=24), linked, N-acetyl-D-glucosamine in the cytosol. isoheptadecanoyl-lipoteichoic acid synthesis (n=24), linked, N-acetylglucosamine substituted (EC 2.7.8.-), encoded by peg_778.
- GMP + dATP <-> dADP + GDP in the cytosol. guanylate kinase (GMP:dATP), encoded by peg_721.
- Isohexadecanoyllipoteichoic acid (n=24), linked, unsubstituted + 24 UDP-N-acetylglucosamine <-> 24 UDP + Isohexadecanoyllipoteichoic acid (n=24), linked, N-acetyl-D-glucosamine in the cytosol. isohexadecanoyl-lipoteichoic acid synthesis (n=24), linked, N-acetylglucosamine substituted (EC 2.7.8.-), encoded by peg_778.
- Stearoyllipoteichoic acid (n=24), linked, unsubstituted + 24 UDP-N-acetylglucosamine <-> Stearoyllipoteichoic acid (n=24), linked, N-acetyl-D-glucosamine + 24 UDP in the cytosol. stearoyl-lipoteichoic acid synthesis (n=24), linked, N-acetylglucosamine substituted (EC 2.7.8.-), encoded by peg_778.
- Myristoyllipoteichoic acid (n=24), linked, unsubstituted + 24 UDP-N-acetylglucosamine <-> 24 UDP + Myristoyllipoteichoic acid (n=24), linked, N-acetyl-D-glucosamine in the cytosol. myristoyl-lipoteichoic acid synthesis (n=24), linked, N-acetylglucosamine substituted (EC 2.7.8.-), encoded by peg_778.
- 24 UDP-N-acetylglucosamine + Palmitoyllipoteichoic acid (n=24), linked, unsubstituted <-> 24 UDP + Palmitoyllipoteichoic acid (n=24), linked, N-acetyl-D-glucosamine in the cytosol. palmitoyl-lipoteichoic acid synthesis (n=24), linked, N-acetylglucosamine substituted (EC 2.7.8.-), encoded by peg_778.
- gly-pro-L + H2O -> Glycine + H+ + L-Proline in the cytosol. aminopeptidase, encoded by peg_137 or peg_777.
- NAD + Dihydrolipoamide <-> Lipoamide + NADH + H+ in the cytosol. Dihydrolipoamide:NAD+ oxidoreductase (EC 1.8.1.4), encoded by peg_759 or peg_444.
- pendp + Isopentenyldiphosphate -> all-trans-Hexaprenyl diphosphate + PPi in the cytosol. PPTT (EC 2.5.1.-, 2.5.1.33), encoded by peg_462.
- all-trans-Hexaprenyl diphosphate + Isopentenyldiphosphate -> all-trans-Heptaprenyl diphosphate + PPi in the cytosol. trans-hexaprenyltranstransferase (EC 2.5.1.-, 2.5.1.30), encoded by peg_462.
- all-trans-Heptaprenyl diphosphate + Isopentenyldiphosphate -> Farnesylfarnesylgeraniol + PPi in the cytosol. rxn12008 (EC 2.5.1.-), encoded by peg_462.
- TTP + NAD <-> NADP + dTDP in the cytosol. NAD kinase (dTTP) (EC 2.7.1.23), encoded by peg_425.
- kdo-phospho-heptosyl-phospho-heptosyl-heptosyl-kdo2-lipidA + dTDP-rhamnose <-> inner core oligosaccharide lipid A + dTDP in the cytosol. rhamnosyltransferase I (LPS core biosynthesis), encoded by INITIAL.
- inner core oligosaccharide lipid A + UDP-glucose <-> UDP + glucosyl-inner core oligosaccharide lipid A in the cytosol. glucosyltransferase I (LPS core synthesis), encoded by INITIAL.
- UDP-glucose + glucosyl-inner core oligosaccharide lipid A <-> galactosyl-glucosyl-inner core oligosaccharide lipid A + UDP in the cytosol. galactosyltransferase I (LPS core synthesis), encoded by INITIAL.
- galactosyl-glucosyl-inner core oligosaccharide lipid A + UDP-glucose <-> UDP + glucosyl-galactosyl-glucosyl-inner core oligosaccharide lipid A in the cytosol. glucosyltransferase II (LPS core synthesis), encoded by INITIAL.
- glucosyl-galactosyl-glucosyl-inner core oligosaccharide lipid A + UDP-glucose <-> UDP + glucosyl-glucosyl-galactosyl-glucosyl-inner core oligosaccharide lipid A in the cytosol. glucosyltransferase III (LPS core synthesis), encoded by INITIAL.
- glucosyl-glucosyl-galactosyl-glucosyl-inner core oligosaccharide lipid A + ADP-L-glycero-D-manno-heptose <-> core oligosaccharide lipid A + ADP in the cytosol. heptosyltransferase IV (LPS core synthesis), encoded by INITIAL.
- 4 Cytochrome c2+ + 4 H+ + O2 <-> 4 Cytochrome c3+ + 2 H2O in the cytosol. Ferrocytochrome-c:oxygen oxidoreductase (EC 1.7.2.1, 1.9.3.1), encoded by peg_184 or peg_390 or peg_391.
- trdrd + H2O2 -> trdox + 2 H2O in the cytosol. hydrogen peroxide reductase (thioredoxin) (EC 1.11.1.-), encoded by peg_2.
- AMP + H+ + Triphosphate <-> ADP + PPi in the cytosol. adenylate kinase (Inorganic triphosphate), encoded by peg_606.
- H2O + Adenosine 3-5-bisphosphate -> Phosphate + AMP + H+ in the cytosol. Adenosine 3',5'-bisphosphate 3'(2')-phosphohydrolase (EC 3.1.3.7), encoded by GAP.
- 2-Octaprenyl-6-methoxyphenol + O2 -> H2O + 2-Octaprenyl-6-methoxy-1,4-benzoquinone in the cytosol. 2-octaprenyl-6-methoxyphenol hydroxylase, encoded by peg_536.